Cardiolipin Biosynthesis CL(i-13:0/14:0/i-15:0/i-16:0) (SMP0310676, PW316333)

Organism: Mus musculus
Category: Metabolite Pathway / Metabolic
Propagated by homology from PW233281

Description:
Cardiolipin (CL) is an important component of the inner mitochondrial membrane where it constitutes about 20% of the total lipid composition. It is essential for the optimal function of numerous enzymes that are involved in mitochondrial energy metabolism (Wikipedia). Cardiolipin biosynthesis occurs mainly in the mitochondria, but there also exists an alternative synthesis route for CDP-diacylglycerol that takes place in the endoplasmic reticulum. This second route may supplement this pathway. All membrane-localized enzymes are coloured dark green in the image. First, dihydroxyacetone phosphate (or glycerone phosphate) from glycolysis is used by the cytosolic enzyme glycerol-3-phosphate dehydrogenase [NAD(+)] to synthesize sn-glycerol 3-phosphate. Second, the mitochondrial outer membrane enzyme glycerol-3-phosphate acyltransferase esterifies an acyl-group to the sn-1 position of sn-glycerol 3-phosphate to form 1-acyl-sn-glycerol 3-phosphate (lysophosphatidic acid or LPA). Third, the enzyme 1-acyl-sn-glycerol-3-phosphate acyltransferase converts LPA into phosphatidic acid (PA or 1,2-diacyl-sn-glycerol 3-phosphate) by esterifying an acyl-group to the sn-2 position of the glycerol backbone. PA is then transferred to the inner mitochondrial membrane to continue cardiolipin synthesis. Fourth, magnesium-dependent phosphatidate cytidylyltransferase catalyzes the conversion of PA into CDP-diacylglycerol. Fifth, CDP-diacylglycerol--glycerol-3-phosphate 3-phosphatidyltransferase synthesizes phosphatidylglycerophosphate (PGP). Sixth, phosphatidylglycerophosphatase and protein-tyrosine phosphatase dephosphorylates PGP to form phosphatidylglycerol (PG). Last, cardiolipin synthase catalyzes the synthesis of cardiolipin by transferring a phosphatidyl group from a second CDP-diacylglycerol to PG. It requires a divalent metal cation cofactor.

Proteins:
Glycerol-3-phosphate dehydrogenase [NAD(+)], cytoplasmic (Gpd1, P13707); Glycerol-3-phosphate dehydrogenase [NAD(+)], cytoplasmic (Gpd1, Q5DTS5); 1-Acyl-sn-glycerol-3-phosphate acyltransferase epsilon (Agpat5, Q9D1E8); 1-acyl-sn-glycerol-3-phosphate acyltransferase epsilon (Agpat5, Q8CGN6); Phosphatidate cytidylyltransferase 2 (Cds2, Q99L43); Phosphatidate cytidylyltransferase 2 (Cds2, Q6NSU1); CDP-diacylglycerol--glycerol-3-phosphate 3-phosphatidyltransferase, mitochondrial (Pgs1, Q8BHF7); CDP-diacylglycerol--glycerol-3-phosphate 3-phosphatidyltransferase, mitochondrial (Pgs1, Q8R4R7); Phosphatidylglycerophosphatase and protein-tyrosine phosphatase 1 (Ptpmt1, Q66GT5); Phosphatidylglycerophosphatase and protein-tyrosine phosphatase 1 (Ptpmt1, Q9D622); Glycerol-3-phosphate acyltransferase; Cardiolipin synthase

Genes in the diagram:
Gpam, Crls1

Metabolites:
CDP-DG(i-15:0/i-16:0); Coenzyme A; Cytidine monophosphate; Cytidine triphosphate; Dihydroxyacetone phosphate; Glycerol 3-phosphate; Hydrogen Ion; Isotridecanoyl-CoA; LysoPA(i-13:0/0:0); NAD; NADH; PG(16:0/16:0); Phosphate; Pyrophosphate; Tetradecanoyl-CoA ; Water

Reactions among these elements:
1. Dihydroxyacetone phosphate + NADH => Glycerol 3-phosphate + NAD; catalysed by Glycerol-3-phosphate dehydrogenase [NAD(+)], cytoplasmic (Gpd1)
2. Isotridecanoyl-CoA + Glycerol 3-phosphate => Coenzyme A + LysoPA(i-13:0/0:0); catalysed by Glycerol-3-phosphate acyltransferase

References:
PMID 3027100, PMID 3755721, PMID 3015943, PMID 1721057, PMID 16682971, PMID 16141072